Glutathione metabolism in Firmicutes bacterium CAG:552 (metagenomic species pangenome msp_1102)
Subsystem of Gut microbiome atlas model msp_1102, a genome-scale metabolic model of Firmicutes bacterium CAG:552 (metagenomic species pangenome msp_1102). It holds 3 reactions.
The model file names no subsystems; reactions are grouped by the subsystem or pathway that their identifiers have in BiGG, VMH, KEGG or MetaCyc, so a group may be only a fragment of its pathway.

- H2O + GSH ⇌ L-Glutamate + Cys-Gly in the cytosol. glutathione hydralase (periplasmic) (EC 2.3.2.2, 3.4.11.4), no gene assigned.
- H2O + Cys-Gly ⇌ Glycine + L-Cysteine in the cytosol. membrane alanyl aminopeptidase (EC 3.4.11.2, 3.4.11.1, 3.4.11.23, 3.4.13.3), no gene assigned.
- S-Adenosylmethioninamine + Cadaverine → H+ + 5-Methylthioadenosine + Aminopropylcadaverine in the cytosol. S-adenosylmethioninamine:cadaverine 3-aminopropyltransferase (EC 2.5.1.16), no gene assigned.